# Microbial metabolism in diverse environments - Trachymyrmex septentrionalis
KEGG pathway tsep01120
Organism: Trachymyrmex septentrionalis (Eukaryotes > Animals > Insects > Hymenoptera)
The steps and any description are KEGG's general ones. This genome's genes are matched to them by orthology.
Only part of this genome's gene assignments is listed here.
Class: Pathway map

[Pentose phosphate pathway (Pentose phosphate cycle) (module M00004, complete in this genome)]
1) beta-D-Glucose 6-phosphate <=> D-Glucono-1,5-lactone 6-phosphate. beta-D-Glucose 6-phosphate + NADP+ <=> D-Glucono-1,5-lactone 6-phosphate + NADPH + H+ (R02736, EC 1.1.1.363, 1.1.1.49). Catalysed by glucose-6-phosphate 1-dehydrogenase: Zw (108751829). Alternatively: beta-D-Glucose 6-phosphate + NAD+ <=> D-Glucono-1,5-lactone 6-phosphate + NADH + H+ (R10907, EC 1.1.1.363). Catalysed by glucose-6-phosphate 1-dehydrogenase: Zw.
2) D-Glucono-1,5-lactone 6-phosphate <=> 6-Phospho-D-gluconate. D-Glucono-1,5-lactone 6-phosphate + H2O <=> 6-Phospho-D-gluconate (R02035, EC 3.1.1.31). Catalysed by 6-phosphogluconolactonase: Pgls (108756217).
3) 6-Phospho-D-gluconate <=> D-Ribulose 5-phosphate. 6-Phospho-D-gluconate + NADP+ <=> D-Ribulose 5-phosphate + CO2 + NADPH + H+ (R01528, EC 1.1.1.44). Catalysed by 6-phosphogluconate dehydrogenase: Pgd (108750004). Alternatively: 6-Phospho-D-gluconate + NAD+ <=> D-Ribulose 5-phosphate + CO2 + NADH + H+ (R10221, EC 1.1.1.343). Catalysed by 6-phosphogluconate dehydrogenase: Pgd.
4) D-Ribulose 5-phosphate <=> D-Xylulose 5-phosphate (R01529, EC 5.1.3.1). Catalysed by ribulose-phosphate 3-epimerase: Rpe (108749675).
5) From the product of step 3: D-Ribulose 5-phosphate <=> D-Ribose 5-phosphate. D-Ribose 5-phosphate <=> D-Ribulose 5-phosphate (R01056, EC 5.3.1.6). Catalysed by ribose 5-phosphate isomerase A: Rpi (108751061).
6) D-Ribose 5-phosphate + D-Xylulose 5-phosphate <=> Sedoheptulose 7-phosphate + D-Glyceraldehyde 3-phosphate. Sedoheptulose 7-phosphate + D-Glyceraldehyde 3-phosphate <=> D-Ribose 5-phosphate + D-Xylulose 5-phosphate (R01641, EC 2.2.1.1). Catalysed by transketolase: 108749012.
7) Sedoheptulose 7-phosphate + D-Glyceraldehyde 3-phosphate <=> D-Erythrose 4-phosphate + D-Fructose 6-phosphate (R08575, EC 2.2.1.2). Catalysed by transaldolase: Taldo (108751908).
8) D-Erythrose 4-phosphate + D-Xylulose 5-phosphate <=> D-Fructose 6-phosphate + D-Glyceraldehyde 3-phosphate. D-Fructose 6-phosphate + D-Glyceraldehyde 3-phosphate <=> D-Erythrose 4-phosphate + D-Xylulose 5-phosphate (R01067, EC 2.2.1.1). Catalysed by transketolase: 108749012.
9) D-Fructose 6-phosphate <=> alpha-D-Glucose 6-phosphate. alpha-D-Glucose 6-phosphate <=> D-Fructose 6-phosphate (R13199, EC 5.3.1.9). Catalysed by glucose-6-phosphate isomerase: Pgi (108757302).
10) alpha-D-Glucose 6-phosphate <=> beta-D-Glucose 6-phosphate (R02739, EC 5.1.3.15, 5.3.1.9). Catalysed by glucose-6-phosphate 1-epimerase: 108754975; glucose-6-phosphate isomerase: Pgi.

[Reductive pentose phosphate cycle (Calvin cycle) (module M00165, partly present)]
1) CO2 + D-Ribulose 1,5-bisphosphate <=> 3-Phospho-D-glycerate. Reaction R00024.
2) 3-Phospho-D-glycerate <=> 3-Phospho-D-glyceroyl phosphate. ATP + 3-Phospho-D-glycerate <=> ADP + 3-Phospho-D-glyceroyl phosphate (R01512, EC 2.7.2.3). Catalysed by phosphoglycerate kinase: Pgk (108750116).
3) 3-Phospho-D-glyceroyl phosphate <=> D-Glyceraldehyde 3-phosphate. D-Glyceraldehyde 3-phosphate + Orthophosphate + NAD+ <=> 3-Phospho-D-glyceroyl phosphate + NADH + H+ (R01061, EC 1.2.1.12). Catalysed by glyceraldehyde 3-phosphate dehydrogenase (phosphorylating): 108754626.
4) D-Glyceraldehyde 3-phosphate <=> Glycerone phosphate (R01015, EC 5.3.1.1). Catalysed by triosephosphate isomerase (TIM): Tpi (108752271).
5) D-Glyceraldehyde 3-phosphate + Glycerone phosphate <=> D-Fructose 1,6-bisphosphate. D-Fructose 1,6-bisphosphate <=> Glycerone phosphate + D-Glyceraldehyde 3-phosphate (R01068, EC 4.1.2.13). Catalysed by fructose-bisphosphate aldolase, class I: Ald1 (108753115).
6) D-Fructose 1,6-bisphosphate <=> D-Fructose 6-phosphate. D-Fructose 1,6-bisphosphate + H2O <=> D-Fructose 6-phosphate + Orthophosphate (R00762, EC 3.1.3.11). Catalysed by fructose-1,6-bisphosphatase I: fbp (108749948).
7) D-Fructose 6-phosphate + D-Glyceraldehyde 3-phosphate <=> D-Erythrose 4-phosphate + D-Xylulose 5-phosphate. Reaction R01067 (108749012), as in step 8 of module M00004.
8) D-Erythrose 4-phosphate + Glycerone phosphate <=> Sedoheptulose 1,7-bisphosphate. Sedoheptulose 1,7-bisphosphate <=> Glycerone phosphate + D-Erythrose 4-phosphate (R01829, EC 4.1.2.13). Catalysed by fructose-bisphosphate aldolase, class I: Ald1.
9) From the product of step 7: D-Erythrose 4-phosphate + D-Fructose 6-phosphate <=> Sedoheptulose 7-phosphate + D-Glyceraldehyde 3-phosphate. Reaction R08575 (Taldo), as in step 7 of module M00004.
10) From the product of step 8: Sedoheptulose 1,7-bisphosphate <=> Sedoheptulose 7-phosphate. Reaction R01845.
11) Sedoheptulose 7-phosphate + D-Glyceraldehyde 3-phosphate <=> D-Ribose 5-phosphate + D-Xylulose 5-phosphate. Reaction R01641 (108749012), as in step 6 of module M00004.
12) D-Ribose 5-phosphate <=> D-Ribulose 5-phosphate. Reaction R01056 (Rpi), as in step 5 of module M00004.
13) From the product of step 11: D-Xylulose 5-phosphate <=> D-Ribulose 5-phosphate. Reaction R01529 (Rpe), as in step 4 of module M00004.
14) D-Ribulose 5-phosphate <=> D-Ribulose 1,5-bisphosphate. Reaction R01523.

[Further reactions]
  Acetyl-CoA <=> Malonyl-CoA. ATP + Acetyl-CoA + HCO3- <=> ADP + Orthophosphate + Malonyl-CoA (R00742, EC 6.4.1.2). Catalysed by acetyl-CoA carboxylase / biotin carboxylase 1: ACC (108749593).
  3-Hydroxypropionyl-CoA <=> Propenoyl-CoA. 3-Hydroxypropionyl-CoA <=> Propenoyl-CoA + H2O (R03045, EC 4.2.1.17). Catalysed by enoyl-CoA hydratase: Echs1 (108750041); enoyl-CoA hydratase / long-chain 3-hydroxyacyl-CoA dehydrogenase: Mtpalpha (108753729).
  Succinate <=> Fumarate. Quinone + Succinate <=> Hydroquinone + Fumarate (R02164, EC 1.3.5.1). Catalysed by succinate dehydrogenase (ubiquinone) cytochrome b560 subunit: 108751688; succinate dehydrogenase (ubiquinone) membrane anchor subunit: SdhD (108747866).
  Fumarate <=> (S)-Malate. (S)-Malate <=> Fumarate + H2O (R01082, EC 4.2.1.2). Catalysed by fumarate hydratase, class II: 108753066.
  Crotonoyl-CoA <=> (S)-3-Hydroxybutanoyl-CoA. (S)-3-Hydroxybutanoyl-CoA <=> Crotonoyl-CoA + H2O (R03026, EC 4.2.1.17). Catalysed by enoyl-CoA hydratase: Echs1; enoyl-CoA hydratase / long-chain 3-hydroxyacyl-CoA dehydrogenase: Mtpalpha.
  Pyruvate <=> Oxaloacetate. ATP + Pyruvate + HCO3- <=> ADP + Orthophosphate + Oxaloacetate (R00344, EC 6.4.1.1). Catalysed by pyruvate carboxylase: PCB (108746091).
  Oxaloacetate <=> (S)-Malate. (S)-Malate + NAD+ <=> Oxaloacetate + NADH + H+ (R00342, EC 1.1.1.37). Catalysed by malate dehydrogenase: Mdh1 (108757245).
  2-Oxoglutarate <=> Isocitrate. Isocitrate + NADP+ <=> 2-Oxoglutarate + CO2 + NADPH + H+ (R00267, EC 1.1.1.42). Catalysed by isocitrate dehydrogenase: Idh (108755932).
  Citrate <=> Acetyl-CoA. ATP + Citrate + CoA <=> ADP + Orthophosphate + Acetyl-CoA + Oxaloacetate (R00352, EC 2.3.3.8). Catalysed by ATP citrate (pro-S)-lyase: ATPCL (108751513).
  Isocitrate <=> Oxalosuccinate. Isocitrate + NADP+ <=> Oxalosuccinate + NADPH + H+ (R01899, EC 1.1.1.42). Catalysed by isocitrate dehydrogenase: Idh.
  Oxalosuccinate <=> 2-Oxoglutarate. Oxalosuccinate <=> 2-Oxoglutarate + CO2 (R00268, EC 1.1.1.42). Catalysed by isocitrate dehydrogenase: Idh.
  2-Oxoglutarate <=> L-Glutamate. L-Glutamate + NADP+ + H2O <=> 2-Oxoglutarate + Ammonia + NADPH + H+ (R00248, EC 1.4.1.3). Catalysed by glutamate dehydrogenase (NAD(P)+): Gdh (108756549).
  Glutaryl-CoA <=> Crotonoyl-CoA. Glutaryl-CoA + Electron-transferring flavoprotein <=> Crotonoyl-CoA + Reduced electron-transferring flavoprotein + CO2 (R02488, EC 1.3.8.6). Catalysed by glutaryl-CoA dehydrogenase: 108754437.
  L-2-Aminoadipate <=> 2-Oxoadipate. L-2-Aminoadipate + 2-Oxoglutarate <=> 2-Oxoadipate + L-Glutamate (R01939, EC 2.6.1.39). Catalysed by kynurenine/2-aminoadipate aminotransferase: 108747475.
  Glycine <=> L-Serine. 5,10-Methylenetetrahydrofolate + Glycine + H2O <=> Tetrahydrofolate + L-Serine (R00945, EC 2.1.2.1). Catalysed by glycine hydroxymethyltransferase: Shmt (108753641).
  D-Glycerate <=> 2-Phospho-D-glycerate. D-Glycerate + ATP <=> 2-Phospho-D-glycerate + ADP (R08572, EC 2.7.1.165). Catalysed by glycerate 2-kinase: 108751105.
  2-Phospho-D-glycerate <=> Phosphoenolpyruvate. 2-Phospho-D-glycerate <=> Phosphoenolpyruvate + H2O (R00658, EC 4.2.1.11). Catalysed by enolase 1/2/3: 108747120.
  5-Carboxy-2-pentenoyl-CoA <=> (3S)-3-Hydroxyadipyl-CoA. 5-Carboxy-2-pentenoyl-CoA + H2O <=> (3S)-3-Hydroxyadipyl-CoA (R06942, EC 4.2.1.17). Catalysed by enoyl-CoA hydratase: Echs1; enoyl-CoA hydratase / long-chain 3-hydroxyacyl-CoA dehydrogenase: Mtpalpha.
  Oxaloacetate <=> L-Aspartate. L-Aspartate + 2-Oxoglutarate <=> Oxaloacetate + L-Glutamate (R00355, EC 2.6.1.1). Catalysed by aspartate aminotransferase, mitochondrial: Got2 (108745795).
  Acetate <=> Acetyl-CoA. ATP + Acetate + CoA <=> AMP + Diphosphate + Acetyl-CoA (R00235, EC 6.2.1.1). Catalysed by acetyl-CoA synthetase: AcCoAS (108747112).
  (2R)-3-Sulfolactate <=> 3-Sulfopyruvate. (2R)-3-Sulfolactate + NAD+ <=> 3-Sulfopyruvate + NADH + H+ (R07136, EC 1.1.1.37). Catalysed by malate dehydrogenase: Mdh1.
  3-Oxopropanoate <=> Acetyl-CoA. 3-Oxopropanoate + CoA + NAD+ <=> Acetyl-CoA + CO2 + NADH + H+ (R00705, EC 1.2.1.18, 1.2.1.27). Catalysed by malonate-semialdehyde dehydrogenase (acetylating) / methylmalonate-semialdehyde dehydrogenase: 108745939.
  3-Oxopropanoate <=> Acetyl-CoA. 3-Oxopropanoate + CoA + NADP+ <=> Acetyl-CoA + CO2 + NADPH + H+ (R00706, EC 1.2.1.18). Catalysed by malonate-semialdehyde dehydrogenase (acetylating) / methylmalonate-semialdehyde dehydrogenase: 108745939.
  Glycerone <=> Glycerone phosphate. ATP + Glycerone <=> ADP + Glycerone phosphate (R01011, EC 2.7.1.29). Catalysed by triose/dihydroxyacetone kinase / FAD-AMP lyase (cyclizing): 108756129.
  D-Fructose 6-phosphate <=> D-Fructose 1,6-bisphosphate. ATP + D-Fructose 6-phosphate <=> ADP + D-Fructose 1,6-bisphosphate (R00756, EC 2.7.1.11). Catalysed by 6-phosphofructokinase 1: Pfk (108754558).
  (S)-Malate <=> Pyruvate + CO2. (S)-Malate + NADP+ <=> Pyruvate + CO2 + NADPH + H+ (R00216, EC 1.1.1.40). Catalysed by malate dehydrogenase (oxaloacetate-decarboxylating)(NADP+): Men (108748649), 108756646.
  Acetaldehyde <=> Acetate. Acetaldehyde + NAD+ + H2O <=> Acetate + NADH + H+ (R00710, EC 1.2.1.3). Catalysed by aldehyde dehydrogenase family 7 member A1: Aldh7A1 (108748692).
  Acetaldehyde <=> Acetate. Acetaldehyde + NADP+ + H2O <=> Acetate + NADPH + H+ (R00711, EC 1.2.1.5). Catalysed by aldehyde dehydrogenase (NAD(P)+): Aldh-III (108746852).
  Glycolate <=> Glyoxylate. Glycolate + Oxygen <=> Glyoxylate + Hydrogen peroxide (R00475, EC 1.1.3.15). Catalysed by (S)-2-hydroxy-acid oxidase: Hao (108753910).
  3-Hydroxypropanoate <=> 3-Oxopropanoate. 3-Hydroxypropanoate + NAD+ <=> 3-Oxopropanoate + NADH + H+ (R01608, EC 1.1.1.59). Catalysed by 3-hydroxyisobutyrate/3-hydroxypropionate dehydrogenase: 108755969.
  Succinate <=> Succinyl-CoA. ITP + Succinate + CoA <=> IDP + Orthophosphate + Succinyl-CoA (R00727, EC 6.2.1.4). Catalysed by succinyl-CoA synthetase alpha subunit: Scsalpha1 (108757272); succinyl-CoA synthetase beta subunit: ScsbetaA (108754175).
  Fumarate + Acetoacetate <=> 4-Fumarylacetoacetate. Acetoacetate + Fumarate <=> 4-Fumarylacetoacetate + H2O (R01364, EC 3.7.1.2). Catalysed by fumarylacetoacetase: Faa (108751047).
  Pyruvate <=> Phosphoenolpyruvate. ATP + Pyruvate <=> ADP + Phosphoenolpyruvate (R00200, EC 2.7.1.40). Catalysed by pyruvate kinase: 108746494.
  Pyruvate <=> Acetyl-CoA. Pyruvate + CoA + NAD+ <=> Acetyl-CoA + CO2 + NADH + H+ (R00209, EC 1.2.1.104). Catalysed by dihydrolipoyl dehydrogenase: 108750578.
  Succinate semialdehyde <=> Succinate. Succinate semialdehyde + NAD+ + H2O <=> Succinate + NADH + H+ (R00713, EC 1.2.1.24). Catalysed by succinate-semialdehyde dehydrogenase: Ssadh (108755445).
  Oxaloacetate <=> Phosphoenolpyruvate. GTP + Oxaloacetate <=> GDP + Phosphoenolpyruvate + CO2 (R00431, EC 4.1.1.32). Catalysed by phosphoenolpyruvate carboxykinase (GTP): 108749995.
  Oxaloacetate <=> Phosphoenolpyruvate. ITP + Oxaloacetate <=> IDP + Phosphoenolpyruvate + CO2 (R00726, EC 4.1.1.32). Catalysed by phosphoenolpyruvate carboxykinase (GTP): 108749995.
  L-Glutamate <=> L-Glutamine. 2 L-Glutamate + NAD+ <=> L-Glutamine + 2-Oxoglutarate + NADH + H+ (R00093, EC 1.4.1.14). Catalysed by glutamate synthase (NADH): 108747754.
  L-Glutamate <=> 2-Oxoglutarate. L-Glutamate + NAD+ + H2O <=> 2-Oxoglutarate + Ammonia + NADH + H+ (R00243, EC 1.4.1.3). Catalysed by glutamate dehydrogenase (NAD(P)+): Gdh.
  2-Oxoglutarate <=> Succinyl-CoA. 2-Oxoglutarate + CoA + NAD+ <=> Succinyl-CoA + CO2 + NADH + H+ (R08549, EC 1.2.1.105). Catalysed by dihydrolipoyl dehydrogenase: 108750578; 2-oxoglutarate dehydrogenase E2 component (dihydrolipoamide succinyltransferase): 108754732.
  L-Glutamate <=> 4-Aminobutanoate. L-Glutamate <=> 4-Aminobutanoate + CO2 (R00261, EC 4.1.1.15). Catalysed by glutamate decarboxylase: Gad1 (108751036).
  4-Aminobutanoate <=> Succinate semialdehyde. 4-Aminobutanoate + 2-Oxoglutarate <=> Succinate semialdehyde + L-Glutamate (R01648, EC 2.6.1.19). Catalysed by 4-aminobutyrate aminotransferase / (S)-3-amino-2-methylpropionate transaminase: Gabat (108746903).
  L-Glutamate <=> L-Glutamyl-tRNA(Glu). tRNA(Glu) + L-Glutamate + ATP <=> L-Glutamyl-tRNA(Glu) + Diphosphate + AMP (R05578, EC 6.1.1.17). Catalysed by glutamyl-tRNA synthetase: GluRS-m (108749898); bifunctional glutamyl/prolyl-tRNA synthetase: GluProRS (108745510).
  5-Aminolevulinate <=> Porphobilinogen. 2 5-Aminolevulinate <=> Porphobilinogen + 2 H2O (R00036, EC 4.2.1.24). Catalysed by porphobilinogen synthase: Pbgs (108747684).
  Porphobilinogen <=> Hydroxymethylbilane. 4 Porphobilinogen + H2O <=> Hydroxymethylbilane + 4 Ammonia (R00084, EC 2.5.1.61). Catalysed by hydroxymethylbilane synthase: l(3)02640 (108749320).
  Hydroxymethylbilane <=> Uroporphyrinogen III. Hydroxymethylbilane <=> Uroporphyrinogen III + H2O (R03165, EC 4.2.1.75). Catalysed by uroporphyrinogen-III synthase: Uros1 (108751820).
  3-Phospho-D-glycerate <=> 3-Phosphonooxypyruvate. 3-Phospho-D-glycerate + NAD+ <=> 3-Phosphonooxypyruvate + NADH + H+ (R01513, EC 1.1.1.95). Catalysed by D-3-phosphoglycerate dehydrogenase / 2-oxoglutarate reductase: 108750093.
  D-Ribose 5-phosphate <=> 5-Phospho-alpha-D-ribose 1-diphosphate. ATP + D-Ribose 5-phosphate <=> AMP + 5-Phospho-alpha-D-ribose 1-diphosphate (R01049, EC 2.7.6.1). Catalysed by ribose-phosphate pyrophosphokinase: Prps (108746158).
  L-2-Aminoadipate 6-semialdehyde <=> L-2-Aminoadipate. L-2-Aminoadipate 6-semialdehyde + NAD+ + H2O <=> L-2-Aminoadipate + NADH + H+ (R03102, EC 1.2.1.31). Catalysed by aldehyde dehydrogenase family 7 member A1: Aldh7A1.
  L-2-Aminoadipate 6-semialdehyde <=> L-2-Aminoadipate. L-2-Aminoadipate 6-semialdehyde + NADP+ + H2O <=> L-2-Aminoadipate + NADPH + H+ (R03103, EC 1.2.1.31). Catalysed by aldehyde dehydrogenase family 7 member A1: Aldh7A1.
  L-Serine <=> 5,10-Methylenetetrahydromethanopterin. L-Serine + 5,6,7,8-Tetrahydromethanopterin <=> 5,10-Methylenetetrahydromethanopterin + Glycine + H2O (R09099, EC 2.1.2.1). Catalysed by glycine hydroxymethyltransferase: Shmt.
  2-Phospho-D-glycerate <=> 3-Phospho-D-glycerate (R01518, EC 5.4.2.11). Catalysed by 2,3-bisphosphoglycerate-dependent phosphoglycerate mutase: Pglym78 (108748350).
  alpha-D-Glucose 6-phosphate <=> beta-D-Fructose 6-phosphate (R02740, EC 5.3.1.9). Catalysed by glucose-6-phosphate isomerase: Pgi.
  Homogentisate <=> 4-Maleylacetoacetate. Homogentisate + Oxygen <=> 4-Maleylacetoacetate (R02519, EC 1.13.11.5). Catalysed by homogentisate 1,2-dioxygenase: hgo (108748622).
  4-Maleylacetoacetate <=> 4-Fumarylacetoacetate (R03181, EC 5.2.1.2). Catalysed by maleylacetoacetate isomerase: 108752989.
  S-(Hydroxymethyl)glutathione <=> S-Formylglutathione. S-(Hydroxymethyl)glutathione + NAD+ <=> S-Formylglutathione + NADH + H+ (R06983, EC 1.1.1.284). Catalysed by S-(hydroxymethyl)glutathione dehydrogenase / alcohol dehydrogenase: Fdh (108747807).
  S-Formylglutathione <=> Formate. S-Formylglutathione + H2O <=> Formate + Glutathione (R00527, EC 3.1.2.12). Catalysed by S-formylglutathione hydrolase: 108745690.
  Urate <=> 5-Hydroxyisourate. Urate + Oxygen + H2O <=> 5-Hydroxyisourate + Hydrogen peroxide (R02106, EC 1.7.3.3). Catalysed by urate oxidase: 108748615.
  5-Hydroxyisourate <=> 5-Hydroxy-2-oxo-4-ureido-2,5-dihydro-1H-imidazole-5-carboxylate. 5-Hydroxyisourate + H2O <=> 5-Hydroxy-2-oxo-4-ureido-2,5-dihydro-1H-imidazole-5-carboxylate (R06601, EC 3.5.2.17). Catalysed by 5-hydroxyisourate hydrolase: 108753021.
  (S)-Allantoin <=> Allantoate. (S)-Allantoin + H2O <=> Allantoate (R02425, EC 3.5.2.5). Catalysed by allantoinase: 108752026.
  Ammonia <=> L-Glutamine. ATP + L-Glutamate + Ammonia <=> ADP + Orthophosphate + L-Glutamine (R00253, EC 6.3.1.2). Catalysed by glutamine synthetase: Gs2 (108748580).
  1,3,7-Trimethyluric acid <=> 3,6,8-Trimethylallantoin. 1,3,7-Trimethyluric acid + Oxygen + 2 H2O <=> 3,6,8-Trimethylallantoin + CO2 + Hydrogen peroxide (R07981, EC 1.7.3.3). Catalysed by urate oxidase: 108748615.
  3'-Phosphoadenylyl sulfate <=> Adenylyl sulfate. 3'-Phosphoadenylyl sulfate + H2O <=> Adenylyl sulfate + Orthophosphate (R00508, EC 3.1.3.7). Catalysed by 3'(2'), 5'-bisphosphate nucleotidase: 108757251; Golgi-resident PAP phosphatase: 108745962.
  Sulfite <=> Sulfate. Sulfite + Oxygen + H2O <=> Sulfate + Hydrogen peroxide (R00533, EC 1.8.3.1). Catalysed by sulfite oxidase: shop (108756406).
  Hydrogen sulfide <=> S-Sulfanylglutathione. Hydrogen sulfide + Glutathione + Quinone <=> S-Sulfanylglutathione + Hydroquinone (R11929, EC 1.8.5.8). Catalysed by eukaryotic sulfide quinone oxidoreductase: Sqor (108747453).
  S-Sulfanylglutathione <=> Sulfite. S-Sulfanylglutathione + Oxygen + H2O <=> Glutathione + Sulfite (R08678, EC 1.13.11.18). Catalysed by sulfur dioxygenase: 108755299.
  Methanethiol <=> Hydrogen sulfide. Methanethiol + Oxygen + H2O <=> Hydrogen sulfide + Formaldehyde + Hydrogen peroxide (R01851, EC 1.8.3.4). Catalysed by methanethiol oxidase: 108747399.
  D-Glucose 1-phosphate <=> UDP-glucose. UTP + D-Glucose 1-phosphate <=> Diphosphate + UDP-glucose (R00289, EC 2.7.7.9). Catalysed by UTP--glucose-1-phosphate uridylyltransferase: UGP (108752935).
  UDP-glucose <=> UDP-glucuronate. UDP-glucose + H2O + 2 NAD+ <=> UDP-glucuronate + 2 NADH + 2 H+ (R00286, EC 1.1.1.22). Catalysed by UDPglucose 6-dehydrogenase: sgl (108747609).
  O-Phospho-L-serine <=> L-Serine. O-Phospho-L-serine + H2O <=> L-Serine + Orthophosphate (R00582, EC 3.1.3.3). Catalysed by phosphoserine phosphatase: aay (108748959).
  Ethanol <=> Acetaldehyde. Ethanol + NAD+ <=> Acetaldehyde + NADH + H+ (R00754, EC 1.1.1.1). Catalysed by S-(hydroxymethyl)glutathione dehydrogenase / alcohol dehydrogenase: Fdh.
  D-Fructose <=> D-Fructose 1-phosphate. ATP + D-Fructose <=> ADP + D-Fructose 1-phosphate (R00866, EC 2.7.1.3). Catalysed by ketohexokinase: 108755743.
  D-Fructose 1-phosphate <=> Glycerone phosphate. D-Fructose 1-phosphate <=> Glycerone phosphate + D-Glyceraldehyde (R02568, EC 4.1.2.13). Catalysed by fructose-bisphosphate aldolase, class I: Ald1.
  alpha-D-Glucose <=> beta-D-Glucose (R01602, EC 5.1.3.3). Catalysed by aldose 1-epimerase: 108750117.
  beta-D-Glucose <=> beta-D-Glucose 6-phosphate. beta-D-Glucose + ADP <=> beta-D-Glucose 6-phosphate + AMP (R09086, EC 2.7.1.147). Catalysed by ADP-dependent glucokinase: 108752018.
  alpha-D-Glucose <=> alpha-D-Glucose 6-phosphate. alpha-D-Glucose + ADP <=> alpha-D-Glucose 6-phosphate + AMP (R09085, EC 2.7.1.147). Catalysed by ADP-dependent glucokinase: 108752018.
  D-Glucose 1-phosphate <=> alpha-D-Glucose 6-phosphate (R00959, EC 5.4.2.2). Catalysed by phosphoglucomutase: Pgm1 (108749672); phosphoglucomutase / phosphopentomutase: Pgm2a (108750311).
  Butanoyl-CoA <=> Crotonoyl-CoA. Butanoyl-CoA + FAD <=> FADH2 + Crotonoyl-CoA (R01175, EC 1.3.8.1). Catalysed by butyryl-CoA dehydrogenase: Arc42 (108749427).
  Benzoyl phosphate <=> Benzoate. Benzoyl phosphate + H2O <=> Benzoate + Orthophosphate (R01421, EC 3.6.1.7). Catalysed by acylphosphatase: 108751836.
  L-Threonine <=> Glycine. L-Threonine <=> Glycine + Acetaldehyde (R00751, EC 4.1.2.48). Catalysed by threonine aldolase: 108745518.
  (S)-Lactate <=> Pyruvate. (S)-Lactate + NAD+ <=> Pyruvate + NADH + H+ (R00703, EC 1.1.1.27). Catalysed by L-lactate dehydrogenase: 108746174.
  3-Hydroxy-3-(4-methylpent-3-en-1-yl)glutaryl-CoA <=> 7-Methyl-3-oxo-6-octenoyl-CoA. 3-Hydroxy-3-(4-methylpent-3-en-1-yl)glutaryl-CoA <=> 7-Methyl-3-oxo-6-octenoyl-CoA + Acetate (R08090, EC 4.1.3.4). Catalysed by hydroxymethylglutaryl-CoA lyase: Hmgcl (108749911).
  O-Phospho-L-serine <=> 3-Phosphonooxypyruvate. O-Phospho-L-serine + 2-Oxoglutarate <=> 3-Phosphonooxypyruvate + L-Glutamate (R04173, EC 2.6.1.52). Catalysed by phosphoserine aminotransferase: 108757168.
  trans-3-Chloro-2-propene-1-ol <=> trans-3-Chloroallyl aldehyde. trans-3-Chloro-2-propene-1-ol + NAD+ <=> trans-3-Chloroallyl aldehyde + NADH + H+ (R05233, EC 1.1.1.1). Catalysed by S-(hydroxymethyl)glutathione dehydrogenase / alcohol dehydrogenase: Fdh.
  cis-3-Chloro-2-propene-1-ol <=> cis-3-Chloroallyl aldehyde. cis-3-Chloro-2-propene-1-ol + NAD+ <=> cis-3-Chloroallyl aldehyde + NADH + H+ (R05234, EC 1.1.1.1). Catalysed by S-(hydroxymethyl)glutathione dehydrogenase / alcohol dehydrogenase: Fdh.
  Phenylacetaldehyde <=> Phenylacetic acid. Phenylacetaldehyde + NAD+ + H2O <=> Phenylacetic acid + NADH + H+ (R02536, EC 1.2.1.5). Catalysed by aldehyde dehydrogenase (NAD(P)+): Aldh-III.
  Phenylacetaldehyde <=> Phenylacetic acid. Phenylacetaldehyde + NADP+ + H2O <=> Phenylacetic acid + NADPH + H+ (R02537, EC 1.2.1.5). Catalysed by aldehyde dehydrogenase (NAD(P)+): Aldh-III.
  1-Hydroxymethylnaphthalene <=> 1-Naphthaldehyde. 1-Hydroxymethylnaphthalene + NAD+ <=> 1-Naphthaldehyde + NADH + H+ (R06917, EC 1.1.1.1). Catalysed by S-(hydroxymethyl)glutathione dehydrogenase / alcohol dehydrogenase: Fdh.
  (2-Naphthyl)methanol <=> 2-Naphthaldehyde. (2-Naphthyl)methanol + NAD+ <=> 2-Naphthaldehyde + NADH + H+ (R06927, EC 1.1.1.1). Catalysed by S-(hydroxymethyl)glutathione dehydrogenase / alcohol dehydrogenase: Fdh.
  L-Fuconate <=> 2-Dehydro-3-deoxy-L-fuconate. L-Fuconate <=> 2-Dehydro-3-deoxy-L-fuconate + H2O (R03688, EC 4.2.1.68). Catalysed by L-fuconate dehydratase: 108754607.

[Other genes on the map]
  Amacr (108757166): alpha-methylacyl-CoA racemase [K01796; EC 5.1.99.4]

[Modules complete in this genome]
  Pentose phosphate pathway (Pentose phosphate cycle) (M00004)
  Pentose phosphate pathway, oxidative phase, glucose-6P => ribulose-5P (M00006)
  Pentose phosphate pathway, non-oxidative phase, fructose-6P => ribose-5P (M00007)
